A KEGG organism pathway
Organism: Francisella orientalis Toba 04 (Prokaryotes > Bacteria > other Gammaproteobacteria > Francisella)
Genes are placed on KEGG's reference pathway by orthology. The organism may not use every step.

[Reaction sequence 1]
Step 1: D-Fructose 6-phosphate + D-Glyceraldehyde 3-phosphate <=> D-Erythrose 4-phosphate + D-Xylulose 5-phosphate (R01067, EC 2.2.1.1). Catalysed by transketolase: OOM_0921.
Step 2: D-Erythrose 4-phosphate + D-Fructose 6-phosphate <=> Sedoheptulose 7-phosphate + D-Glyceraldehyde 3-phosphate. Sedoheptulose 7-phosphate + D-Glyceraldehyde 3-phosphate <=> D-Erythrose 4-phosphate + D-Fructose 6-phosphate (R08575, EC 2.2.1.2). Catalysed by transaldolase: OOM_0990.
Step 3: Sedoheptulose 7-phosphate + D-Glyceraldehyde 3-phosphate <=> D-Ribose 5-phosphate + D-Xylulose 5-phosphate (R01641, EC 2.2.1.1). Catalysed by transketolase: OOM_0921.
Step 4: D-Xylulose 5-phosphate <=> D-Ribulose 5-phosphate. D-Ribulose 5-phosphate <=> D-Xylulose 5-phosphate (R01529, EC 5.1.3.1). Catalysed by ribulose-phosphate 3-epimerase: OOM_1607.
Step 5: D-Ribulose 5-phosphate <=> D-Ribose 5-phosphate. D-Ribose 5-phosphate <=> D-Ribulose 5-phosphate (R01056, EC 5.3.1.6). Catalysed by ribose 5-phosphate isomerase A: OOM_1648.

[Reaction sequence 2]
Step 1: Acetyl-CoA <=> Acetyl phosphate. Acetyl-CoA + Orthophosphate <=> CoA + Acetyl phosphate (R00230, EC 2.3.1.8). Catalysed by phosphate acetyltransferase: OOM_0104.
Step 2: Acetyl phosphate <=> Acetate. ATP + Acetate <=> ADP + Acetyl phosphate (R00315, EC 2.7.2.1). Catalysed by acetate kinase: OOM_0103.

[Reaction sequence 3 (genes listed for only part of it)]
Step 1: CO2 + D-Ribulose 1,5-bisphosphate <=> 3-Phospho-D-glycerate. Reaction R00024. No gene is listed for this step.
Step 2: 3-Phospho-D-glycerate <=> 3-Phospho-D-glyceroyl phosphate. Reaction R01512. No gene is listed for this step.
Step 3: 3-Phospho-D-glyceroyl phosphate <=> D-Glyceraldehyde 3-phosphate. D-Glyceraldehyde 3-phosphate + Orthophosphate + NAD+ <=> 3-Phospho-D-glyceroyl phosphate + NADH + H+ (R01061, EC 1.2.1.12). Catalysed by glyceraldehyde 3-phosphate dehydrogenase (phosphorylating): OOM_0922.
Step 4: D-Glyceraldehyde 3-phosphate <=> Glycerone phosphate (R01015, EC 5.3.1.1). Catalysed by triosephosphate isomerase (TIM): OOM_0575.
Step 5: D-Glyceraldehyde 3-phosphate + Glycerone phosphate <=> D-Fructose 1,6-bisphosphate. D-Fructose 1,6-bisphosphate <=> Glycerone phosphate + D-Glyceraldehyde 3-phosphate (R01068, EC 4.1.2.13). Catalysed by fructose-bisphosphate aldolase, class II: OOM_0925.
Step 6: D-Fructose 1,6-bisphosphate <=> D-Fructose 6-phosphate. D-Fructose 1,6-bisphosphate + H2O <=> D-Fructose 6-phosphate + Orthophosphate (R00762, EC 3.1.3.11). Catalysed by fructose-1,6-bisphosphatase II: OOM_0284.
Step 7: D-Fructose 6-phosphate + D-Glyceraldehyde 3-phosphate <=> D-Erythrose 4-phosphate + D-Xylulose 5-phosphate. Reaction R01067 (OOM_0921), as in step 1 of reaction sequence 1.
Step 8: D-Erythrose 4-phosphate + Glycerone phosphate <=> Sedoheptulose 1,7-bisphosphate. Sedoheptulose 1,7-bisphosphate <=> Glycerone phosphate + D-Erythrose 4-phosphate (R01829, EC 4.1.2.13). Catalysed by fructose-bisphosphate aldolase, class II: OOM_0925.
Step 9: From the product of step 7: D-Erythrose 4-phosphate + D-Fructose 6-phosphate <=> Sedoheptulose 7-phosphate + D-Glyceraldehyde 3-phosphate. Reaction R08575 (OOM_0990), as in step 2 of reaction sequence 1.
Step 10: From the product of step 8: Sedoheptulose 1,7-bisphosphate <=> Sedoheptulose 7-phosphate. Reaction R01845. No gene is listed for this step.
Step 11: Sedoheptulose 7-phosphate + D-Glyceraldehyde 3-phosphate <=> D-Ribose 5-phosphate + D-Xylulose 5-phosphate. Reaction R01641 (OOM_0921), as in step 3 of reaction sequence 1.
Step 12: D-Ribose 5-phosphate <=> D-Ribulose 5-phosphate. Reaction R01056 (OOM_1648), as in step 5 of reaction sequence 1.
Step 13: From the product of step 11: D-Xylulose 5-phosphate <=> D-Ribulose 5-phosphate. Reaction R01529 (OOM_1607), as in step 4 of reaction sequence 1.
Step 14: D-Ribulose 5-phosphate <=> D-Ribulose 1,5-bisphosphate. Reaction R01523. No gene is listed for this step.

[Reaction sequence 4 (genes listed for only part of it)]
Step 1: beta-D-Glucose 6-phosphate <=> D-Glucono-1,5-lactone 6-phosphate. Reaction R02736 or R10907. No gene is listed for this step.
Step 2: D-Glucono-1,5-lactone 6-phosphate <=> 6-Phospho-D-gluconate. Reaction R02035. No gene is listed for this step.
Step 3: 6-Phospho-D-gluconate <=> D-Ribulose 5-phosphate. Reaction R01528 or R10221. No gene is listed for this step.
Step 4: D-Ribulose 5-phosphate <=> D-Xylulose 5-phosphate. Reaction R01529 (OOM_1607), as in step 4 of reaction sequence 1.
Step 5: From the product of step 3: D-Ribulose 5-phosphate <=> D-Ribose 5-phosphate. Reaction R01056 (OOM_1648), as in step 5 of reaction sequence 1.
Step 6: D-Ribose 5-phosphate + D-Xylulose 5-phosphate <=> Sedoheptulose 7-phosphate + D-Glyceraldehyde 3-phosphate. Reaction R01641 (OOM_0921), as in step 3 of reaction sequence 1.
Step 7: Sedoheptulose 7-phosphate + D-Glyceraldehyde 3-phosphate <=> D-Erythrose 4-phosphate + D-Fructose 6-phosphate. Reaction R08575 (OOM_0990), as in step 2 of reaction sequence 1.
Step 8: D-Erythrose 4-phosphate + D-Xylulose 5-phosphate <=> D-Fructose 6-phosphate + D-Glyceraldehyde 3-phosphate. Reaction R01067 (OOM_0921), as in step 1 of reaction sequence 1.
Step 9: D-Fructose 6-phosphate <=> alpha-D-Glucose 6-phosphate. alpha-D-Glucose 6-phosphate <=> D-Fructose 6-phosphate (R13199, EC 5.3.1.9). Catalysed by glucose-6-phosphate isomerase: OOM_1250.
Step 10: alpha-D-Glucose 6-phosphate <=> beta-D-Glucose 6-phosphate (R02739, EC 5.3.1.9). Catalysed by glucose-6-phosphate isomerase: OOM_1250.

[Further reactions]
* Acetyl-CoA <=> Malonyl-CoA. ATP + Acetyl-CoA + HCO3- <=> ADP + Orthophosphate + Malonyl-CoA (R00742, EC 6.4.1.2). Catalysed by acetyl-CoA carboxylase, biotin carboxylase subunit: OOM_1142; acetyl-CoA carboxylase carboxyl transferase subunit alpha: OOM_0718; acetyl-CoA carboxylase carboxyl transferase subunit beta: OOM_0262; acetyl-CoA carboxylase biotin carboxyl carrier protein: OOM_1141.
* Succinate <=> Fumarate. Quinone + Succinate <=> Hydroquinone + Fumarate (R02164, EC 1.3.5.1). Catalysed by succinate dehydrogenase flavoprotein subunit: OOM_0569; succinate dehydrogenase iron-sulfur subunit: OOM_0570; succinate dehydrogenase cytochrome b subunit: OOM_0567; succinate dehydrogenase membrane anchor subunit: OOM_0568.
* Fumarate <=> (S)-Malate. (S)-Malate <=> Fumarate + H2O (R01082, EC 4.2.1.2). Catalysed by fumarate hydratase, class I: OOM_0320.
* (S)-3-Hydroxybutanoyl-CoA <=> Acetoacetyl-CoA. (S)-3-Hydroxybutanoyl-CoA + NAD+ <=> Acetoacetyl-CoA + NADH + H+ (R01975, EC 1.1.1.35). Catalysed by 3-hydroxyacyl-CoA dehydrogenase: OOM_0798.
* Acetoacetyl-CoA <=> Acetyl-CoA. 2 Acetyl-CoA <=> CoA + Acetoacetyl-CoA (R00238, EC 2.3.1.16). Catalysed by acetyl-CoA acyltransferase: OOM_0796.
* Pyruvate <=> Phosphoenolpyruvate. ATP + Pyruvate + Orthophosphate <=> AMP + Phosphoenolpyruvate + Diphosphate (R00206, EC 2.7.9.1). Catalysed by pyruvate, orthophosphate dikinase: OOM_0042.
* Oxaloacetate <=> (S)-Malate. (S)-Malate + NAD+ <=> Oxaloacetate + NADH + H+ (R00342, EC 1.1.1.37). Catalysed by malate dehydrogenase: OOM_1755.
* Succinate <=> Succinyl-CoA. ATP + Succinate + CoA <=> ADP + Orthophosphate + Succinyl-CoA (R00405, EC 6.2.1.5). Catalysed by succinyl-CoA synthetase alpha subunit: OOM_1171; succinyl-CoA synthetase beta subunit: OOM_1172.
* 2-Oxoglutarate <=> Isocitrate. Isocitrate + NADP+ <=> 2-Oxoglutarate + CO2 + NADPH + H+ (R00267, EC 1.1.1.42). Catalysed by isocitrate dehydrogenase: OOM_0805.
* Oxaloacetate + Acetyl-CoA <=> Citrate. Citrate + CoA <=> Acetyl-CoA + H2O + Oxaloacetate (R00351, EC 2.3.3.1). Catalysed by citrate synthase: OOM_0566.
* Isocitrate <=> Oxalosuccinate. Isocitrate + NADP+ <=> Oxalosuccinate + NADPH + H+ (R01899, EC 1.1.1.42). Catalysed by isocitrate dehydrogenase: OOM_0805.
* Oxalosuccinate <=> 2-Oxoglutarate. Oxalosuccinate <=> 2-Oxoglutarate + CO2 (R00268, EC 1.1.1.42). Catalysed by isocitrate dehydrogenase: OOM_0805.
* 2-Oxoglutarate <=> L-Glutamate. L-Glutamate + NADP+ + H2O <=> 2-Oxoglutarate + Ammonia + NADPH + H+ (R00248, EC 1.4.1.4). Catalysed by glutamate dehydrogenase (NADP+): OOM_0696.
* 5-Oxopentanoate <=> Glutarate. 5-Oxopentanoate + NAD+ + H2O <=> Glutarate + NADH + H+ (R02401, EC 1.2.1.20). Catalysed by succinate-semialdehyde dehydrogenase / glutarate-semialdehyde dehydrogenase: OOM_0105.
* Glycine <=> L-Serine. 5,10-Methylenetetrahydrofolate + Glycine + H2O <=> Tetrahydrofolate + L-Serine (R00945, EC 2.1.2.1). Catalysed by glycine hydroxymethyltransferase: OOM_1564.
* 2-Phospho-D-glycerate <=> Phosphoenolpyruvate. 2-Phospho-D-glycerate <=> Phosphoenolpyruvate + H2O (R00658, EC 4.2.1.11). Catalysed by enolase 1/2/3: OOM_1196.
* 3-Oxoadipyl-CoA <=> Succinyl-CoA. Succinyl-CoA + Acetyl-CoA <=> CoA + 3-Oxoadipyl-CoA (R00829, EC 2.3.1.16). Catalysed by acetyl-CoA acyltransferase: OOM_0796.
* Acetate <=> Acetyl-CoA. ATP + Acetate + CoA <=> AMP + Diphosphate + Acetyl-CoA (R00235, EC 6.2.1.1). Catalysed by acetyl-CoA synthetase: OOM_1406.
* 10-Formyltetrahydrofolate <=> 5,10-Methenyltetrahydrofolate. 5,10-Methenyltetrahydrofolate + H2O <=> 10-Formyltetrahydrofolate + H+ (R01655, EC 3.5.4.9). Catalysed by methylenetetrahydrofolate dehydrogenase (NADP+) / methenyltetrahydrofolate cyclohydrolase: OOM_0403.
* 5,10-Methenyltetrahydrofolate <=> 5,10-Methylenetetrahydrofolate. 5,10-Methylenetetrahydrofolate + NADP+ <=> 5,10-Methenyltetrahydrofolate + NADPH (R01220, EC 1.5.1.5). Catalysed by methylenetetrahydrofolate dehydrogenase (NADP+) / methenyltetrahydrofolate cyclohydrolase: OOM_0403.
* L-Lysine <=> Cadaverine. L-Lysine <=> Cadaverine + CO2 (R00462, EC 4.1.1.18). Catalysed by lysine decarboxylase: OOM_1068.
* (2R)-3-Sulfolactate <=> 3-Sulfopyruvate. (2R)-3-Sulfolactate + NAD+ <=> 3-Sulfopyruvate + NADH + H+ (R07136, EC 1.1.1.37). Catalysed by malate dehydrogenase: OOM_1755.
* L-Aspartate <=> 4-Phospho-L-aspartate. ATP + L-Aspartate <=> ADP + 4-Phospho-L-aspartate (R00480, EC 2.7.2.4). Catalysed by aspartate kinase: OOM_1781; bifunctional aspartokinase / homoserine dehydrogenase 1: OOM_1094.
* 4-Phospho-L-aspartate <=> L-Aspartate 4-semialdehyde. L-Aspartate 4-semialdehyde + Orthophosphate + NADP+ <=> 4-Phospho-L-aspartate + NADPH + H+ (R02291, EC 1.2.1.11). Catalysed by aspartate-semialdehyde dehydrogenase: OOM_1093.
* Oxaloacetate <=> Phosphoenolpyruvate. ATP + Oxaloacetate <=> ADP + Phosphoenolpyruvate + CO2 (R00341, EC 4.1.1.49). Catalysed by phosphoenolpyruvate carboxykinase (ATP): OOM_1118.
* Pyruvate <=> Phosphoenolpyruvate. ATP + Pyruvate <=> ADP + Phosphoenolpyruvate (R00200, EC 2.7.1.40). Catalysed by pyruvate kinase: OOM_0924.
* Pyruvate <=> Acetyl-CoA. Pyruvate + CoA + NAD+ <=> Acetyl-CoA + CO2 + NADH + H+ (R00209, EC 1.2.1.104). Catalysed by pyruvate dehydrogenase E1 component: OOM_0731; dihydrolipoyl dehydrogenase: OOM_0733; pyruvate dehydrogenase E2 component (dihydrolipoyllysine-residue acetyltransferase): OOM_0732.
* Succinate semialdehyde <=> Succinate. Succinate semialdehyde + NAD+ + H2O <=> Succinate + NADH + H+ (R00713, EC 1.2.1.16). Catalysed by succinate-semialdehyde dehydrogenase / glutarate-semialdehyde dehydrogenase: OOM_0105.
* Succinate semialdehyde <=> Succinate. Succinate semialdehyde + NADP+ + H2O <=> Succinate + NADPH + H+ (R00714, EC 1.2.1.16, 1.2.1.79). Catalysed by succinate-semialdehyde dehydrogenase / glutarate-semialdehyde dehydrogenase: OOM_0105.
* 2-Oxoglutarate <=> Succinyl-CoA. 2-Oxoglutarate + CoA + NAD+ <=> Succinyl-CoA + CO2 + NADH + H+ (R08549, EC 1.2.1.105). Catalysed by 2-oxoglutarate dehydrogenase E1 component: OOM_0571; dihydrolipoyl dehydrogenase: OOM_0733; 2-oxoglutarate dehydrogenase E2 component (dihydrolipoamide succinyltransferase): OOM_0572.
* L-Glutamate <=> L-Glutamyl-tRNA(Glu). tRNA(Glu) + L-Glutamate + ATP <=> L-Glutamyl-tRNA(Glu) + Diphosphate + AMP (R05578, EC 6.1.1.17). Catalysed by glutamyl-tRNA synthetase: OOM_0205.
* L-Glutamyl-tRNA(Glu) <=> (S)-4-Amino-5-oxopentanoate. L-Glutamyl-tRNA(Glu) + NADPH + H+ <=> (S)-4-Amino-5-oxopentanoate + tRNA(Glu) + NADP+ (R04109, EC 1.2.1.70). Catalysed by glutamyl-tRNA reductase: OOM_0659.
* (S)-4-Amino-5-oxopentanoate <=> 5-Aminolevulinate. 5-Aminolevulinate <=> (S)-4-Amino-5-oxopentanoate (R02272, EC 5.4.3.8). Catalysed by glutamate-1-semialdehyde 2,1-aminomutase: OOM_1487.
* 5-Aminolevulinate <=> Porphobilinogen. 2 5-Aminolevulinate <=> Porphobilinogen + 2 H2O (R00036, EC 4.2.1.24). Catalysed by porphobilinogen synthase: OOM_1131.
* Porphobilinogen <=> Hydroxymethylbilane. 4 Porphobilinogen + H2O <=> Hydroxymethylbilane + 4 Ammonia (R00084, EC 2.5.1.61). Catalysed by hydroxymethylbilane synthase: OOM_0113.
* Hydroxymethylbilane <=> Uroporphyrinogen III. Hydroxymethylbilane <=> Uroporphyrinogen III + H2O (R03165, EC 4.2.1.75). Catalysed by uroporphyrinogen-III synthase: OOM_0881.
* 3-Phospho-D-glycerate <=> 3-Phosphonooxypyruvate. 3-Phospho-D-glycerate + NAD+ <=> 3-Phosphonooxypyruvate + NADH + H+ (R01513, EC 1.1.1.95). Catalysed by D-3-phosphoglycerate dehydrogenase / 2-oxoglutarate reductase: OOM_1573.
* D-Ribose 5-phosphate <=> 5-Phospho-alpha-D-ribose 1-diphosphate. ATP + D-Ribose 5-phosphate <=> AMP + 5-Phospho-alpha-D-ribose 1-diphosphate (R01049, EC 2.7.6.1). Catalysed by ribose-phosphate pyrophosphokinase: OOM_1366.
* L-Serine <=> 5,10-Methylenetetrahydromethanopterin. L-Serine + 5,6,7,8-Tetrahydromethanopterin <=> 5,10-Methylenetetrahydromethanopterin + Glycine + H2O (R09099, EC 2.1.2.1). Catalysed by glycine hydroxymethyltransferase: OOM_1564.
* 2-Phospho-D-glycerate <=> 3-Phospho-D-glycerate (R01518, EC 5.4.2.12). Catalysed by 2,3-bisphosphoglycerate-independent phosphoglycerate mutase: OOM_1236.
* alpha-D-Glucose 6-phosphate <=> beta-D-Fructose 6-phosphate (R02740, EC 5.3.1.9). Catalysed by glucose-6-phosphate isomerase: OOM_1250.
* L-2,4-Diaminobutanoate <=> 1,3-Diaminopropane. L-2,4-Diaminobutanoate <=> 1,3-Diaminopropane + CO2 (R07650, EC 4.1.1.86). Catalysed by L-2,4-diaminobutyrate decarboxylase: OOM_0523.
* 3-Hydroxypimeloyl-CoA <=> 3-Oxopimeloyl-CoA. 3-Hydroxypimeloyl-CoA + NAD+ <=> 3-Oxopimeloyl-CoA + NADH + H+ (R05305, EC 1.1.1.35). Catalysed by 3-hydroxyacyl-CoA dehydrogenase: OOM_0798.
* 3-Oxopimeloyl-CoA <=> Glutaryl-CoA. 3-Oxopimeloyl-CoA + CoA <=> Glutaryl-CoA + Acetyl-CoA (R05586, EC 2.3.1.16). Catalysed by acetyl-CoA acyltransferase: OOM_0796.
* Urea <=> HCO3- + Ammonia. Urea + 2 H2O <=> HCO3- + 2 Ammonia (R13420, EC 3.5.1.5). Catalysed by urease subunit beta: OOM_0198; urease subunit gamma: OOM_0199.
* Ammonia <=> L-Glutamine. ATP + L-Glutamate + Ammonia <=> ADP + Orthophosphate + L-Glutamine (R00253, EC 6.3.1.2). Catalysed by glutamine synthetase: OOM_0153.
* Hydrogen sulfide <=> Polysulfide. n Hydrogen sulfide + n Quinone <=> Polysulfide + n Hydroquinone (R10152, EC 1.8.5.4). Catalysed by sulfide:quinone oxidoreductase: OOM_1824.
* Thiosulfate <=> Sulfite. Thiosulfate + Cyanide ion <=> Sulfite + Thiocyanate (R01931, EC 2.8.1.1). Catalysed by thiosulfate/3-mercaptopyruvate sulfurtransferase: OOM_0098.
* D-Glucose 1-phosphate <=> UDP-glucose. UTP + D-Glucose 1-phosphate <=> Diphosphate + UDP-glucose (R00289, EC 2.7.7.9). Catalysed by UTP--glucose-1-phosphate uridylyltransferase: OOM_1405.
* O-Phospho-L-serine <=> L-Serine. O-Phospho-L-serine + H2O <=> L-Serine + Orthophosphate (R00582, EC 3.1.3.3). Catalysed by phosphoserine phosphatase: OOM_1269.
* D-Fructose 1-phosphate <=> Glycerone phosphate. D-Fructose 1-phosphate <=> Glycerone phosphate + D-Glyceraldehyde (R02568, EC 4.1.2.13). Catalysed by fructose-bisphosphate aldolase, class II: OOM_0925.
* beta-D-Glucose <=> beta-D-Glucose 6-phosphate. ATP + beta-D-Glucose <=> ADP + beta-D-Glucose 6-phosphate (R01600, EC 2.7.1.2). Catalysed by glucokinase: OOM_0443; glucokinase: OOM_1495.
* alpha-D-Glucose <=> alpha-D-Glucose 6-phosphate. ATP + alpha-D-Glucose <=> ADP + alpha-D-Glucose 6-phosphate (R01786, EC 2.7.1.2). Catalysed by glucokinase: OOM_0443; glucokinase: OOM_1495.
* D-Glucose 1-phosphate <=> alpha-D-Glucose 6-phosphate (R00959, EC 5.4.2.2). Catalysed by phosphoglucomutase: OOM_1081.
* L-Homoserine <=> O-Phospho-L-homoserine. ATP + L-Homoserine <=> ADP + O-Phospho-L-homoserine (R01771, EC 2.7.1.39). Catalysed by homoserine kinase: OOM_1095.
* O-Phospho-L-homoserine <=> L-Threonine. O-Phospho-L-homoserine + H2O <=> L-Threonine + Orthophosphate (R01466, EC 4.2.3.1). Catalysed by threonine synthase: OOM_1096.
* L-Homoserine <=> L-Aspartate 4-semialdehyde. L-Homoserine + NAD+ <=> L-Aspartate 4-semialdehyde + NADH + H+ (R01773, EC 1.1.1.3). Catalysed by bifunctional aspartokinase / homoserine dehydrogenase 1: OOM_1094.
* L-Homoserine <=> L-Aspartate 4-semialdehyde. L-Homoserine + NADP+ <=> L-Aspartate 4-semialdehyde + NADPH + H+ (R01775, EC 1.1.1.3). Catalysed by bifunctional aspartokinase / homoserine dehydrogenase 1: OOM_1094.
* 7-Methyl-3-oxo-6-octenoyl-CoA <=> 5-Methylhex-4-enoyl-CoA + Acetyl-CoA. 7-Methyl-3-oxo-6-octenoyl-CoA + CoA <=> 5-Methylhex-4-enoyl-CoA + Acetyl-CoA (R08091, EC 2.3.1.16). Catalysed by acetyl-CoA acyltransferase: OOM_0796.
* 5-Methyl-3-oxo-4-hexenoyl-CoA <=> 3-Methylcrotonyl-CoA. 5-Methyl-3-oxo-4-hexenoyl-CoA + CoA <=> 3-Methylcrotonyl-CoA + Acetyl-CoA (R08095, EC 2.3.1.16). Catalysed by acetyl-CoA acyltransferase: OOM_0796.
* O-Phospho-L-serine <=> 3-Phosphonooxypyruvate. O-Phospho-L-serine + 2-Oxoglutarate <=> 3-Phosphonooxypyruvate + L-Glutamate (R04173, EC 2.6.1.52). Catalysed by phosphoserine aminotransferase: OOM_1442.
* Benzoylacetyl-CoA <=> Benzoyl-CoA. Benzoylacetyl-CoA + CoA <=> Benzoyl-CoA + Acetyl-CoA (R05506, EC 2.3.1.16). Catalysed by acetyl-CoA acyltransferase: OOM_0796.
* Trinitrotoluene <=> 4-Hydroxylamino-2,6-dinitrotoluene. Trinitrotoluene + 2 NADPH + 2 H+ <=> 4-Hydroxylamino-2,6-dinitrotoluene + 2 NADP+ + H2O (R08014, EC 1.-.-.-). Catalysed by nitroreductase / dihydropteridine reductase: OOM_0202; N-ethylmaleimide reductase: OOM_1161.
* Trinitrotoluene <=> 4-Hydroxylamino-2,6-dinitrotoluene. Trinitrotoluene + 2 NADH + 2 H+ <=> 4-Hydroxylamino-2,6-dinitrotoluene + 2 NAD+ + H2O (R08017, EC 1.-.-.-). Catalysed by nitroreductase / dihydropteridine reductase: OOM_0202; N-ethylmaleimide reductase: OOM_1161.
* Trinitrotoluene <=> 2-Hydroxylamino-4,6-dinitrotoluene. Trinitrotoluene + 2 NADH + 2 H+ <=> 2-Hydroxylamino-4,6-dinitrotoluene + 2 NAD+ + H2O (R08042, EC 1.-.-.-). Catalysed by nitroreductase / dihydropteridine reductase: OOM_0202; N-ethylmaleimide reductase: OOM_1161.
* 3,24-Dioxocholest-4-en-26-oyl-CoA <=> 3-Oxochol-4-en-24-oyl-CoA. 3,24-Dioxocholest-4-en-26-oyl-CoA + CoA <=> 3-Oxochol-4-en-24-oyl-CoA + Propanoyl-CoA (R13467, EC 2.3.1.16). Catalysed by acetyl-CoA acyltransferase: OOM_0796.
* 3,22-Dioxochol-4-en-24-oyl-CoA <=> 3-Oxopregnene-20-carboxyl-CoA. 3,22-Dioxochol-4-en-24-oyl-CoA + CoA <=> 3-Oxopregnene-20-carboxyl-CoA + Acetyl-CoA (R13471, EC 2.3.1.16). Catalysed by acetyl-CoA acyltransferase: OOM_0796.
* 3-[(3aS,4S,5R,7aS)-5-Hydroxy-7a-methyl-1-oxooctahydro-1H-inden-4-yl]-3-oxopropanoyl-CoA <=> (3aS,4S,5R,7aS)-5-Hydroxy-7a-methyl-1-oxooctahydro-1H-indene-4-carboxyl-CoA + Acetyl-CoA. 3-[(3aS,4S,5R,7aS)-5-Hydroxy-7a-methyl-1-oxooctahydro-1H-inden-4-yl]-3-oxopropanoyl-CoA + CoA <=> (3aS,4S,5R,7aS)-5-Hydroxy-7a-methyl-1-oxooctahydro-1H-indene-4-carboxyl-CoA + Acetyl-CoA (R13479, EC 2.3.1.16). Catalysed by acetyl-CoA acyltransferase: OOM_0796.
* 9-Carboxy-6-methyl-3,7-dioxononanoyl-CoA <=> 7-Carboxy-4-methyl-5-oxoheptanoyl-CoA. 9-Carboxy-6-methyl-3,7-dioxononanoyl-CoA + CoA <=> 7-Carboxy-4-methyl-5-oxoheptanoyl-CoA + Acetyl-CoA (R13483, EC 2.3.1.16). Catalysed by acetyl-CoA acyltransferase: OOM_0796.

This pathway is Microbial metabolism in diverse environments - Francisella orientalis Toba 04.
KEGG pathway fna01120
Class: Pathway map

[Modules complete in this genome]
* Pentose phosphate pathway, non-oxidative phase, fructose-6P => ribose-5P (M00007)
* Phosphate acetyltransferase-acetate kinase pathway, acetyl-CoA => acetate (M00579)

[Related pathways]
* Glycolysis / Gluconeogenesis; Citrate cycle (TCA cycle); Pentose phosphate pathway; Fructose and mannose metabolism; Purine metabolism; Glycine, serine and threonine metabolism; Lysine biosynthesis; Lysine degradation; Tyrosine metabolism; Phenylalanine metabolism; Benzoate degradation; Inositol phosphate metabolism; Pyruvate metabolism; Glyoxylate and dicarboxylate metabolism; Nitrotoluene degradation; Methane metabolism; Vitamin B6 metabolism; Nicotinate and nicotinamide metabolism; Limonene degradation; Pinene, camphor and geraniol degradation; Nitrogen metabolism; Sulfur metabolism
